Organism: Mus musculus
Category: Metabolite Pathway / Metabolic

Description:
A triglyceride (TG, triacylglycerol, TAG, or triacylglyceride) is an ester derived from glycerol and three fatty acids. Triglycerides are the main constituents of body fat in humans and other animals, as well as vegetable fat. They are also present in the blood to enable the bidirectional transference of adipose fat and blood glucose from the liver, and are a major component of human skin oils (Wikipedia). De novo biosynthesis of triglycerides is also known as the phosphatidic acid pathway, and it is mainly associated with the liver and adipose tissue. All membrane-localized enzymes are coloured dark green in the image. First, dihydroxyacetone phosphate (or glycerone phosphate) from glycolysis is used by the cytosolic enzyme glycerol-3-phosphate dehydrogenase [NAD(+)] to synthesize sn-glycerol 3-phosphate. Second, the mitochondrial outer membrane enzyme glycerol-3-phosphate acyltransferase esterifies an acyl-group to the sn-1 position of sn-glycerol 3-phosphate to form 1-acyl-sn-glycerol 3-phosphate (lysophosphatidic acid or LPA). The next three steps are localized to the endoplasmic reticulum membrane. The enzyme 1-acyl-sn-glycerol-3-phosphate acyltransferase converts LPA into phosphatidic acid (1,2-diacyl-sn-glycerol 3-phosphate) by esterifying an acyl-group to the sn-2 position of the glycerol backbone. Next, magnesium-dependent phosphatidate phosphatase catalyzes the conversion of phosphatidic acid into diacylglycerol. Last, the enzyme diacylglycerol O-acyltransferase synthesizes triacylglycerol from diacylglycerol and a fatty acyl-CoA.

Proteins:
Diacylglycerol O-acyltransferase 1 (Dgat1, Q9Z2A7); Glycerol-3-phosphate acyltransferase 1, mitochondrial (Gpam, Q61586); Phosphatidate phosphatase LPIN1 (Lpin1, Q91ZP3); 1-acyl-sn-glycerol-3-phosphate acyltransferase beta (Agpat2, Q8K3K7); Glycerol-3-phosphate dehydrogenase [NAD(+)], cytoplasmic (Gpd1, P13707)

Metabolites:
Coenzyme A; DG(18:1(9Z)/22:0/0:0); Dihydroxyacetone phosphate; Docosanoyl-CoA; Glycerol 3-phosphate; Hydrogen Ion; LPA(18:1(9Z)/0:0); NAD; NADH; Oleoyl-CoA; PA(18:1(9Z)/22:0); Phosphate; TG(18:1(9Z)/22:0/24:0); Tetracosanoyl-CoA; Water

Reactions and transport:
1. NADH + Dihydroxyacetone phosphate + Hydrogen Ion => NAD + Glycerol 3-phosphate; catalyst: Glycerol-3-phosphate dehydrogenase [NAD(+)], cytoplasmic (Gpd1)
2. Oleoyl-CoA + Glycerol 3-phosphate => Coenzyme A + LPA(18:1(9Z)/0:0); catalyst: Glycerol-3-phosphate acyltransferase 1, mitochondrial (Gpam)
3. Transport: LPA(18:1(9Z)/0:0) [Mitochondrial Outer Membrane] => LPA(18:1(9Z)/0:0) [Endoplasmic Reticulum Membrane]
4. LPA(18:1(9Z)/0:0) + Docosanoyl-CoA => Coenzyme A + PA(18:1(9Z)/22:0); catalyst: 1-acyl-sn-glycerol-3-phosphate acyltransferase beta (Agpat2)
5. Water + PA(18:1(9Z)/22:0) => DG(18:1(9Z)/22:0/0:0) + Phosphate; catalyst: Phosphatidate phosphatase LPIN1 (Lpin1)
6. Tetracosanoyl-CoA + DG(18:1(9Z)/22:0/0:0) => Coenzyme A + TG(18:1(9Z)/22:0/24:0); catalyst: Diacylglycerol O-acyltransferase 1 (Dgat1)

Linked pathways:
Glycolysis via Dihydroxyacetone phosphate

References:
PMID 8944226, PMID 3027100, PMID 3755721, PMID 3015943, PMID 11792863, PMID 11138012, PMID 16141072

Pathway: De Novo Triacylglycerol Biosynthesis TG(18:1(9Z)/22:0/24:0) (SMP0066588, PW067598)